2-Oxocarboxylic acid metabolism - Leishmania braziliensis
KEGG pathway lbz01210
Organism: Leishmania braziliensis (Eukaryotes > Protists > Euglenozoa > Kinetoplasts)
The steps and any description are KEGG's general ones. This genome's genes are matched to them by orthology.
Class: Pathway map

Citrate cycle, first carbon oxidation, oxaloacetate => 2-oxoglutarate (module M00010, complete in this genome):
(1) Oxaloacetate + Acetyl-CoA => Citrate. Citrate + CoA <=> Acetyl-CoA + H2O + Oxaloacetate (R00351, EC 2.3.3.1). Catalysed by citrate synthase: LBRM_18_0760, LBRM_18_0770.
(2) Citrate => Isocitrate. Citrate <=> cis-Aconitate + H2O (R01325, EC 4.2.1.3). Catalysed by aconitate hydratase: LBRM_18_0570. Then: Isocitrate <=> cis-Aconitate + H2O (R01900, EC 4.2.1.3). Catalysed by aconitate hydratase: LBRM_18_0570. Alternatively: Citrate <=> Isocitrate (R01324, EC 4.2.1.3). Catalysed by aconitate hydratase: LBRM_18_0570.
(3) Isocitrate => 2-Oxoglutarate. Isocitrate + NADP+ <=> Oxalosuccinate + NADPH + H+ (R01899, EC 1.1.1.42). Catalysed by isocitrate dehydrogenase: LBRM_10_0310, LBRM_33_2820. Then: Oxalosuccinate <=> 2-Oxoglutarate + CO2 (R00268, EC 1.1.1.42). Catalysed by isocitrate dehydrogenase: LBRM_10_0310, LBRM_33_2820. Alternatively: Isocitrate + NADP+ <=> 2-Oxoglutarate + CO2 + NADPH + H+ (R00267, EC 1.1.1.42). Catalysed by isocitrate dehydrogenase: LBRM_10_0310, LBRM_33_2820.

Further reactions:
- 3-Methyl-2-oxobutanoic acid <=> L-Valine. L-Valine + 2-Oxoglutarate <=> 3-Methyl-2-oxobutanoic acid + L-Glutamate (R01214, EC 2.6.1.42). Catalysed by branched-chain amino acid aminotransferase: LBRM_27_2210.
- (S)-3-Methyl-2-oxopentanoic acid <=> L-Isoleucine. L-Isoleucine + 2-Oxoglutarate <=> (S)-3-Methyl-2-oxopentanoic acid + L-Glutamate (R02199, EC 2.6.1.42). Catalysed by branched-chain amino acid aminotransferase: LBRM_27_2210.
- N-Acetylornithine => L-Ornithine. N-Acetylornithine + H2O <=> Acetate + L-Ornithine (R00669, EC 3.5.1.16). Catalysed by acetylornithine deacetylase: LBRM_07_0280, LBRM_29_1660.
- 2-Oxoglutarate <=> L-Glutamate. L-Alanine + 2-Oxoglutarate <=> Pyruvate + L-Glutamate (R00258, EC 2.6.1.2). Catalysed by alanine transaminase: ALAT (LBRM_12_0630).
- Links 2-Oxoglutarate + L-Phenylalanine and L-Glutamate + Phenylpyruvate. L-Phenylalanine + 2-Oxoglutarate <=> Phenylpyruvate + L-Glutamate (R00694, EC 2.6.1.1). Catalysed by aspartate aminotransferase, cytoplasmic: LBRM_34_0810; aspartate aminotransferase, mitochondrial: LBRM_24_0370.
- Links 2-Oxoglutarate + L-Tyrosine and L-Glutamate + 3-(4-Hydroxyphenyl)pyruvate. L-Tyrosine + 2-Oxoglutarate <=> 3-(4-Hydroxyphenyl)pyruvate + L-Glutamate (R00734, EC 2.6.1.1). Catalysed by aspartate aminotransferase, cytoplasmic: LBRM_34_0810; aspartate aminotransferase, mitochondrial: LBRM_24_0370.
- 2-Oxoglutarate => Succinyl-CoA. 2-Oxoglutarate + CoA + NAD+ <=> Succinyl-CoA + CO2 + NADH + H+ (R08549, EC 1.2.1.105). Catalysed by 2-oxoglutarate dehydrogenase E1 component: LBRM_27_0960, LBRM_35_3700; dihydrolipoyl dehydrogenase: LBRM_31_0230, LBRM_31_2980, LBRM_31_2990, LBRM_32_3600; 2-oxoglutarate dehydrogenase E2 component (dihydrolipoamide succinyltransferase): LBRM_28_2620.
- 2-Oxoadipate => Glutaryl-CoA. 2-Oxoadipate + CoA + NAD+ <=> Glutaryl-CoA + CO2 + NADH + H+ (R01933, EC 1.2.1.-). Catalysed by dihydrolipoyl dehydrogenase: LBRM_31_0230, LBRM_31_2980, LBRM_31_2990, LBRM_32_3600; 2-oxoglutarate dehydrogenase E2 component (dihydrolipoamide succinyltransferase): LBRM_28_2620.
- Pyruvate => Acetyl-CoA. Pyruvate + CoA + NAD+ <=> Acetyl-CoA + CO2 + NADH + H+ (R00209, EC 1.2.1.104). Catalysed by pyruvate dehydrogenase E1 component subunit alpha: LBRM_18_1410; dihydrolipoyl dehydrogenase: LBRM_31_0230, LBRM_31_2980, LBRM_31_2990, LBRM_32_3600; pyruvate dehydrogenase E2 component (dihydrolipoyllysine-residue acetyltransferase): LBRM_21_0610, LBRM_35_2870.
- 3-Methyl-2-oxobutanoic acid => 2-Methylpropanoyl-CoA. 3-Methyl-2-oxobutanoic acid + CoA + NAD+ <=> 2-Methylpropanoyl-CoA + CO2 + NADH + H+ (R01210, EC 1.2.1.25). Catalysed by 2-oxoisovalerate dehydrogenase E1 component subunit alpha: LBRM_21_1810; 2-oxoisovalerate dehydrogenase E1 component subunit beta: LBRM_34_0090; dihydrolipoyl dehydrogenase: LBRM_31_0230, LBRM_31_2980, LBRM_31_2990, LBRM_32_3600; 2-oxoisovalerate dehydrogenase E2 component (dihydrolipoyl transacylase): LBRM_05_0180.
- 2-Oxobutanoate <=> (S)-2-Aminobutanoate. (S)-2-Aminobutanoate + 2-Oxoglutarate <=> 2-Oxobutanoate + L-Glutamate (R10991, EC 2.6.1.42). Catalysed by branched-chain amino acid aminotransferase: LBRM_27_2210.
- (S)-3-Methyl-2-oxopentanoic acid => (S)-2-Methylbutanoyl-CoA. (S)-3-Methyl-2-oxopentanoic acid + CoA + NAD+ <=> (S)-2-Methylbutanoyl-CoA + CO2 + NADH + H+ (R03171, EC 1.2.1.25). Catalysed by 2-oxoisovalerate dehydrogenase E1 component subunit alpha: LBRM_21_1810; 2-oxoisovalerate dehydrogenase E1 component subunit beta: LBRM_34_0090; dihydrolipoyl dehydrogenase: LBRM_31_0230, LBRM_31_2980, LBRM_31_2990, LBRM_32_3600; 2-oxoisovalerate dehydrogenase E2 component (dihydrolipoyl transacylase): LBRM_05_0180.
- Oxaloacetate <=> L-Aspartate. L-Aspartate + 2-Oxoglutarate <=> Oxaloacetate + L-Glutamate (R00355, EC 2.6.1.1). Catalysed by aspartate aminotransferase, cytoplasmic: LBRM_34_0810; aspartate aminotransferase, mitochondrial: LBRM_24_0370.
- 4-Methyl-2-oxopentanoate <=> L-Leucine. L-Leucine + 2-Oxoglutarate <=> 4-Methyl-2-oxopentanoate + L-Glutamate (R01090, EC 2.6.1.42). Catalysed by branched-chain amino acid aminotransferase: LBRM_27_2210.
- 4-Methyl-2-oxopentanoate => 3-Methylbutanoyl-CoA. 4-Methyl-2-oxopentanoate + CoA + NAD+ <=> 3-Methylbutanoyl-CoA + CO2 + NADH + H+ (R01651, EC 1.2.1.25). Catalysed by 2-oxoisovalerate dehydrogenase E1 component subunit alpha: LBRM_21_1810; 2-oxoisovalerate dehydrogenase E1 component subunit beta: LBRM_34_0090; dihydrolipoyl dehydrogenase: LBRM_31_0230, LBRM_31_2980, LBRM_31_2990, LBRM_32_3600; 2-oxoisovalerate dehydrogenase E2 component (dihydrolipoyl transacylase): LBRM_05_0180.
- Links 2-Oxo-5-methylthiopentanoic acid and Homomethionine. 2-Oxo-5-methylthiopentanoic acid + L-Amino acid <=> Homomethionine + 2-Oxo acid (R08622, EC 2.6.1.-). Catalysed by branched-chain amino acid aminotransferase: LBRM_27_2210.
- Links 2-Oxo-6-methylthiohexanoic acid and Dihomomethionine. 2-Oxo-6-methylthiohexanoic acid + L-Amino acid <=> Dihomomethionine + 2-Oxo acid (R08626, EC 2.6.1.-). Catalysed by branched-chain amino acid aminotransferase: LBRM_27_2210.

Modules complete in this genome:
- Citrate cycle, first carbon oxidation, oxaloacetate => 2-oxoglutarate (M00010)
